Porphyrin and chlorophyll metabolism in an organism or community that the file does not name
Subsystem of bin32.mdl (vicru93/Community-scale-metabolic-modelling-in-AD), a genome-scale metabolic model of an organism or community that the file does not name. It holds 18 reactions and 6 genes.
The model file names no subsystems; reactions are grouped by the subsystem or pathway that their identifiers have in BiGG, VMH, KEGG or MetaCyc, so a group may be only a fragment of its pathway.

1. ATP:cob(I)yrinic acid-a,c-diamide Cobeta-adenosyltransferase, EC 2.5.1.17
   ATP + H+ + Cob(I)yrinate diamide → Triphosphate + Adenosyl cobyrinate diamide  (cytosol)
   Genes: bin32_IDBA_re-assembly_contigs.fa_assembly.RAST.CDS.1049_mRNA and bin32_IDBA_re-assembly_contigs.fa_assembly.RAST.CDS.1049

2. [c0], EC 2.5.1.17
   2 ATP + Reduced-Flavoproteins + 2 Cbi(II) ⇌ 3 H+ + 2 Triphosphate + 2 Adenosyl cobinamide + Oxidized-Flavoproteins  (cytosol)
   Genes: bin32_IDBA_re-assembly_contigs.fa_assembly.RAST.CDS.1049_mRNA and bin32_IDBA_re-assembly_contigs.fa_assembly.RAST.CDS.1049

3. ATP:cob(I)alamin Co-beta-adenosyltransferase, EC 2.5.1.17
   ATP + Cbl ⇌ Calomide + Triphosphate  (cytosol)
   Genes: bin32_IDBA_re-assembly_contigs.fa_assembly.RAST.CDS.1049_mRNA and bin32_IDBA_re-assembly_contigs.fa_assembly.RAST.CDS.1049

4. Adenosyl cobinamide kinase, EC 2.7.1.156
   ATP + Adenosyl cobinamide → Adenosyl cobinamide phosphate + ADP + H+  (cytosol)

5. Adenosyl cobinamide phosphate guanyltransferase, EC 2.7.7.62
   GTP + Adenosyl cobinamide phosphate → Adenosylcobinamide-GDP + PPi + H+  (cytosol)

6. Adenosylcobalamin 5'-phosphate synthase, EC 2.7.8.26
   alpha-Ribazole + Adenosylcobinamide-GDP → H+ + GMP + Calomide  (cytosol)

7. ATP:cobinamide Cobeta-adenosyltransferase, EC 2.5.1.17
   ATP + H+ + Cobinamide → Triphosphate + Adenosyl cobinamide  (cytosol)
   Genes: bin32_IDBA_re-assembly_contigs.fa_assembly.RAST.CDS.1049_mRNA and bin32_IDBA_re-assembly_contigs.fa_assembly.RAST.CDS.1049

8. protoheme ferro-lyase (protoporphyrin-forming), EC 4.99.1.1
   Protoporphyrin + Fe2+ ⇌ Heme + 2 H+  (cytosol)
   Genes: bin32_IDBA_re-assembly_contigs.fa_assembly.RAST.CDS.660 and bin32_IDBA_re-assembly_contigs.fa_assembly.RAST.CDS.660_mRNA

9. 5-aminolevulinate hydro-lyase (adding 5-aminolevulinate and cyclizing; porphobilinogen-forming), EC 4.2.1.24
   2 5-Aminolevulinate → 2 H2O + H+ + Porphobilinogen  (cytosol)

10. porphobilinogen:(4-[2-carboxyethyl]-3-[carboxymethyl]pyrrol-2-yl)methyltransferase (hydrolysing), EC 2.5.1.61, 4.3.1.8
   4 Porphobilinogen + H2O → 4 NH3 + Hydroxymethylbilane  (cytosol)

11. Hydroxymethylbilane hydro-lyase(cyclizing), EC 4.2.1.75
   Hydroxymethylbilane ⇌ H2O + UroporphyrinogenIII  (cytosol)
   Genes: bin32_IDBA_re-assembly_contigs.fa_assembly.RAST.CDS.1343 and bin32_IDBA_re-assembly_contigs.fa_assembly.RAST.CDS.1343_mRNA

12. S-Adenosyl-L-methionine:uroporphyrin-III C-methyltransferase, EC 2.1.1.107
   2 S-Adenosyl-L-methionine + UroporphyrinogenIII → 2 S-Adenosyl-homocysteine + H+ + Precorrin 2  (cytosol)

13. S-Adenosyl-L-methionine:uroporphyrin-III C-methyltransferase, EC 1.3.1.76
   Precorrin 2 + NAD → Sirohydrochlorin + NADH + 2 H+  (cytosol)

14. S-Adenosyl-L-methionine:uroporphyrin-III C-methyltransferase, EC 4.99.1.4
   Sirohydrochlorin + Fe2+ → 2 H+ + Siroheme  (cytosol)

15. Uroporphyrinogen-III carboxy-lyase, EC 4.1.1.37
   4 H+ + UroporphyrinogenIII → 4 CO2 + CoproporphyrinogenIII  (cytosol)

16. coproporphyrinogen-III:S-adenosyl-L-methionine oxidoreductase(decarboxylating), EC 1.3.98.3, 1.3.99.22
   CoproporphyrinogenIII + 2 S-Adenosyl-L-methionine → 2 CO2 + 2 L-Methionine + ProtoporphyrinogenIX + 2 5'-Deoxyadenosine  (cytosol)

17. Nicotinate-nucleotide:dimethylbenzimidazole phospho-D-ribosyltransferase, EC 2.4.2.21
   Nicotinate ribonucleotide + Dimethylbenzimidazole → H+ + Niacin + alpha-Ribazole 5'-phosphate  (cytosol)

18. alpha-ribazole 5-phosphate phosphatase, EC 3.1.3.73
   alpha-Ribazole 5'-phosphate + H2O → alpha-Ribazole + Phosphate  (cytosol)

Genes: bin32_IDBA_re-assembly_contigs.fa_assembly.RAST.CDS.1343, bin32_IDBA_re-assembly_contigs.fa_assembly.RAST.CDS.1343_mRNA, bin32_IDBA_re-assembly_contigs.fa_assembly.RAST.CDS.1049_mRNA, bin32_IDBA_re-assembly_contigs.fa_assembly.RAST.CDS.1049, bin32_IDBA_re-assembly_contigs.fa_assembly.RAST.CDS.660, bin32_IDBA_re-assembly_contigs.fa_assembly.RAST.CDS.660_mRNA